Valine, leucine, and isoleucine metabolism in Salmonella enterica subsp enterica serovar Mbandaka str 2009K 0807
Subsystem of AGORA2 Salmonella enterica subsp enterica serovar Mbandaka str 2009K 0807, a genome-scale metabolic model of Salmonella enterica subsp enterica serovar Mbandaka str 2009K 0807, version 2.01. It holds 31 reactions and 33 genes.

reaction | equation | compartment | EC | gene rule | PMID
ACOADH2: acyl-CoA dehydrogenase (Isobutiryl-CoA) | 2 isobutyryl-CoA(4-) + O2 → 2 2-Methylprop-2-enoyl-CoA + 2 Water | cytosol | 1.3.8.1 | SEEM1958_RS18630 | -
ALAM: (2S)-alpha-Leucine 2,3-aminomutase | L-leucine ⇌ (3R)-beta-Leucine | cytosol | - | SEEM1958_RS08150 | -
DHAD1: dihydroxy-acid dehydratase (2,3-dihydroxy-3-methylbutanoate) | (R)-2,3-Dihydroxy-3-methylbutanoate → 3-methyl-2-oxobutanoate + Water | cytosol | 4.2.1.9 | 1235459.3.2474.peg or 1235459.3.4686.peg | -
3MOBS: 3-methyl-2-oxobutanoate synthase | 3-Carboxy-3-hydroxy-4-methylpentanoate + Coenzyme A + proton ⇌ 3-methyl-2-oxobutanoate + Acetyl-CoA + Water | cytosol | 2.3.3.13, 4.1.3.12 | 1235459.3.2356.peg | -
VALTA: Valine Transaminase | 2-Oxoglutarate + L-valine ⇌ 3-methyl-2-oxobutanoate + L-glutamate | cytosol | 2.6.1.42, 2.6.1.6 | 1235459.3.4687_18.peg | -
VPAMTr: Valine-pyruvate aminotransferase, reversible | Pyruvate + L-valine ⇌ 3-methyl-2-oxobutanoate + L-alanine | cytosol | 2.6.1.66 | 1235459.3.4376.peg | -
ILETA: Isoleucine Transaminase | 2-Oxoglutarate + L-isoleucine ⇌ 3-methyl-2-oxopentanoate + L-glutamate | cytosol | 2.6.1.42 | 1235459.3.4687_18.peg | -
OIVD3: 2-oxoisovalerate dehydrogenase (acylating; 3-methyl-2-oxopentanoate) | 3-methyl-2-oxopentanoate + Coenzyme A + Nicotinamide adenine dinucleotide → 2-methylbutanoyl-CoA(4-) + Carbon dioxide + Nicotinamide adenine dinucleotide - reduced | cytosol | 1.2.1.25 | - | -
ACOAD20: (S)-2-methylbutanoyl-CoA:oxygen 2,3-oxidoreductase | 2 2-methylbutanoyl-CoA(4-) + O2 → 2 2-methylcrotonoyl-CoA(4-) + 2 Water | cytosol | 1.3.8.1 | SEEM1958_RS18630 | -
LEUTA: Leucine Transaminase | 2-Oxoglutarate + L-leucine ⇌ 4-methyl-2-oxopentanoate + L-glutamate | cytosol | 2.6.1.42, 2.6.1.6, 2.6.1.67 | 1235459.3.4687_18.peg | -
OIVD1r: 2-oxoisovalerate dehydrogenase (acylating; 4-methyl-2-oxopentaoate) | 4-methyl-2-oxopentanoate + Coenzyme A + Nicotinamide adenine dinucleotide ⇌ Carbon dioxide + Isovaleryl-CoA + Nicotinamide adenine dinucleotide - reduced | cytosol | 1.2.1.25 | - | -
HIBD: 3 hydroxyisobutyrate dehydrogenase | 3-hydroxy-2-methylpropanoate + Nicotinamide adenine dinucleotide → 2-methyl-3-oxopropanoate + proton + Nicotinamide adenine dinucleotide - reduced | cytosol | 1.1.1.31 | SEEM1958_RS23980 or SEEM1958_RS07745 | -
IPMD2: (2R,3S)-3-methylmalate:NAD+ oxidoreductase | D-erythro-3-Methylmalate + Nicotinamide adenine dinucleotide → 2-Oxobutanoate + Carbon dioxide + Nicotinamide adenine dinucleotide - reduced | cytosol | - | 1235459.3.2357.peg | -
ACHBPL: (S)-2-Aceto-2-hydroxybutanoate pyruvate-lyase (carboxylating) | 2-Oxobutanoate + Hydroxy ethyl Thiamin diphosphate ⇌ (S)-2-Aceto-2-hydroxybutanoate + Thiamine diphosphate | cytosol | 2.2.1.6 | 1235459.3.2353_7.peg or 1235459.3.2354_6.peg or 1235459.3.3938_7.peg or 1235459.3.3939_6.peg or 1235459.3.4688_7.peg or 1235459.3.4689_6.peg | -
2AHBUTI: (S)-2-Aceto-2-hydroxybutanoate isomerase | (S)-2-Aceto-2-hydroxybutanoate ⇌ (R)-3-Hydroxy-3-methyl-2-oxopentanoate | cytosol | 1.1.1.86, 5.4.99.3 | (WP_023193744.1 or SEEM1958_RS24355) or (SEEM1958_RS24355 or WP_023193744.1) | -
23DHMPO: (R)-2,3-Dihydroxy-3-methylpentanoate:NADP+ oxidoreductase | (R)-2,3-Dihydroxy-3-methylpentanoate + Nicotinamide adenine dinucleotide phosphate ⇌ (R)-3-Hydroxy-3-methyl-2-oxopentanoate + proton + Nicotinamide adenine dinucleotide phosphate - reduced | cytosol | 1.1.1.86 | (WP_023193744.1 or SEEM1958_RS24355) or (WP_023193744.1 or SEEM1958_RS24355) | -
KARA2: ketol-acid reductoisomerase (2-Acetolactate) | (S)-2-Aceto-2-hydroxybutanoate + proton + Nicotinamide adenine dinucleotide phosphate - reduced ⇌ (R)-2,3-Dihydroxy-3-methylpentanoate + Nicotinamide adenine dinucleotide phosphate | cytosol | 1.1.1.86 | 1235459.3.4115.peg | -
DHAD2: Dihydroxy-acid dehydratase (2,3-dihydroxy-3-methylpentanoate) | (R)-2,3-Dihydroxy-3-methylpentanoate → 3-methyl-2-oxopentanoate + Water | cytosol | 4.2.1.9 | 1235459.3.2474.peg or 1235459.3.4686.peg | -
ACLS_a: pyruvatethiamin diphosphate acetaldehydetransferase | proton + Pyruvate + Thiamine diphosphate → Carbon dioxide + Hydroxy ethyl Thiamin diphosphate | cytosol | 2.2.1.6 | SEEM1958_RS07585 or ((WP_001563086.1 or SEEM1958_RS00245 or SEEM1958_RS24390 or SEEM1958_RS19805) and (SEEM1958_RS00240 or SEEM1958_RS19810 or SEEM1958_RS24395)) or SEEM1958_RS19615 or SEEM1958_RS07585 | -
ACLS_b: 2-Acetolactate pyruvate-lyase (carboxylating) | (S)-2-Acetolactate + Thiamine diphosphate ⇌ Hydroxy ethyl Thiamin diphosphate + Pyruvate | cytosol | 2.2.1.6 | 1235459.3.2353_7.peg or 1235459.3.2354_6.peg or 1235459.3.3938_7.peg or 1235459.3.3939_6.peg or 1235459.3.4688_7.peg or 1235459.3.4689_6.peg | -
LPAMS: Lipoamide synthase | S-Acetyldihydrolipoamide + Thiamine diphosphate → Hydroxy ethyl Thiamin diphosphate + lipoamide | cytosol | 1.2.4.1 | SEEM1958_RS19615 | -
IPMDr: 3-isopropylmalate dehydrogenase (EC 1.1.1.85) | 3-Carboxy-2-hydroxy-4-methylpentanoate + Nicotinamide adenine dinucleotide ⇌ 3-Carboxy-4-methyl-2-oxopentanoate + proton + Nicotinamide adenine dinucleotide - reduced | cytosol | 1.1.1.85 | 1235459.3.2357.peg | -
OMCDC: 2-Oxo-4-methyl-3-carboxypentanoate decarboxylation | 3-Carboxy-4-methyl-2-oxopentanoate + proton → 4-methyl-2-oxopentanoate + Carbon dioxide | cytosol | 1.1.1.85 | - | -
IPPMIa: 3-isopropylmalate dehydratase | 3-Carboxy-2-hydroxy-4-methylpentanoate ⇌ 2-Isopropylmaleate + Water | cytosol | 4.2.1.33 | 1235459.3.2358_15.peg or 1235459.3.2359_16.peg | -
IPPMIb: 2-isopropylmalate hydratase | 2-Isopropylmaleate + Water ⇌ 3-Carboxy-3-hydroxy-4-methylpentanoate | cytosol | 4.2.1.33 | 1235459.3.2358_15.peg or 1235459.3.2359_16.peg | -
KARA1: ketol-acid reductoisomerase (2,3-dihydroxy-3-methylbutanoate) | (R)-2,3-Dihydroxy-3-methylbutanoate + Nicotinamide adenine dinucleotide phosphate ⇌ (S)-2-Acetolactate + proton + Nicotinamide adenine dinucleotide phosphate - reduced | cytosol | 1.1.1.86 | 1235459.3.4115.peg | -
ALACI: (S)-2-Acetolactate isomerase | (S)-2-Acetolactate ⇌ 2-Oxo-3-hydroxyisovalerate | cytosol | 5.4.99.3, 1.1.1.86 | 1235459.3.4115.peg | -
KARA3: ketol-acid reductoisomerase (2,3-dihydroxy-3-methylbutanoate) | (R)-2,3-Dihydroxy-3-methylbutanoate + Nicotinamide adenine dinucleotide phosphate ⇌ 2-Oxo-3-hydroxyisovalerate + proton + Nicotinamide adenine dinucleotide phosphate - reduced | cytosol | 1.1.1.86 | 1235459.3.4115.peg | -
MACCOAT: 2-Methylacetyl-CoA thiolase | 2-methylacetoacetyl-CoA(4-) + Coenzyme A → Acetyl-CoA + Propanoyl-CoA | cytosol | 2.3.1.16 | SEEM1958_RS07740 or SEEM1958_RS23985 | -
MMCOAHL: (2R,3S)-2-methylmalyl-CoA hydro-lyase (2-methylfumaryl-CoA-forming) | L-erythro-3-Methylmalyl-CoA ⇌ Water + proton + Mesaconyl-CoA | cytosol | - | SEEM1958_RS23980 or SEEM1958_RS07745 | -
MMSAD2: methylmalonate-semialdehyde dehydrogenase (propanol) | Coenzyme A + Nicotinamide adenine dinucleotide + Propanal → proton + Nicotinamide adenine dinucleotide - reduced + Propanoyl-CoA | cytosol | 1.2.1.27 | SEEM1958_RS09470 | -

Genes: WP_023193744.1, SEEM1958_RS24355, 1235459.3.2356.peg, 1235459.3.2353_7.peg, 1235459.3.2354_6.peg, 1235459.3.3938_7.peg, 1235459.3.3939_6.peg, 1235459.3.4688_7.peg, 1235459.3.4689_6.peg, SEEM1958_RS07585, WP_001563086.1, SEEM1958_RS00245, SEEM1958_RS24390, SEEM1958_RS19805, SEEM1958_RS00240, SEEM1958_RS19810, SEEM1958_RS24395, SEEM1958_RS19615, SEEM1958_RS18630, 1235459.3.4115.peg, SEEM1958_RS08150, 1235459.3.2474.peg, 1235459.3.4686.peg, SEEM1958_RS23980, SEEM1958_RS07745, 1235459.3.4687_18.peg, 1235459.3.2357.peg, 1235459.3.2358_15.peg, 1235459.3.2359_16.peg, SEEM1958_RS07740, SEEM1958_RS23985, SEEM1958_RS09470, 1235459.3.4376.peg